AGORA2 Streptococcus pneumoniae GA62681: Exchange/demand reaction
Organism: Streptococcus pneumoniae GA62681
156 reactions and 110 genes.

1. Demand for ATP, Cytosolic
   ATP + H2O -> ADP + H+ + phosphate  (cytosol)

2. DNA replication
   -> DNA replication  (cytosol)
   Genes: CN36_RS13840 and CN36_RS07175 and CN36_RS13835 and CN36_RS07165 and CN36_RS07395 and CN36_RS11820 and CN36_RS11145 and CN36_RS08415 and CN36_RS06760 and unknown gene and CN36_RS11815 and CN36_RS11010 and CN36_RS08930 and CN36_RS08435 and CN36_RS08295 and CN36_RS07240 and CN36_RS06985 and CN36_RS07595 and CN36_RS08225 and CN36_RS08800 and CN36_RS09005 and CN36_RS10235 and unknown gene

3. Protein biosynthesis
   -> Protein biosynthesis  (cytosol)
   Genes: CN36_RS05350 and CN36_RS12455 and CN36_RS09405 and CN36_RS04500 and CN36_RS04435 and CN36_RS0102530 and CN36_RS04785 and CN36_RS08385 and CN36_RS13255 and CN36_RS13635 and CN36_RS04420 and unknown gene and CN36_RS09930 and CN36_RS04470 and CN36_RS04405 and CN36_RS04510 and CN36_RS04380 and CN36_RS09150 and CN36_RS09180 and CN36_RS04400 and CN36_RS04790 and CN36_RS04395 and CN36_RS13315 and CN36_RS10595 and CN36_RS10765 and CN36_RS05250 and CN36_RS04455 and CN36_RS08390 and CN36_RS04460 and CN36_RS04415 and CN36_RS10620 and CN36_RS13880 and CN36_RS04390 and CN36_RS04430 and CN36_RS10230 and CN36_RS04445 and CN36_RS05920 and CN36_RS09670 and (CN36_RS13320 or CN36_RS12625 or CN36_RS07785) and CN36_RS07725 and CN36_RS13150 and CN36_RS13005 and CN36_RS06530 and CN36_RS07720 and CN36_RS05960 and CN36_RS13690 and CN36_RS04475 and CN36_RS03880 and CN36_RS13045 and CN36_RS06885 and CN36_RS04595 and CN36_RS09540 and CN36_RS07090 and CN36_RS13760 and CN36_RS04465 and CN36_RS09400 and CN36_RS04425 and CN36_RS06805 and CN36_RS13220 and CN36_RS05970 and CN36_RS05355 and CN36_RS11140 and CN36_RS10240 and CN36_RS04665 and CN36_RS04450 and CN36_RS05360 and CN36_RS04670 and CN36_RS04495 and CN36_RS04375 and CN36_RS04385 and CN36_RS04490 and CN36_RS04410 and CN36_RS09935 and CN36_RS06200 and CN36_RS06015 and CN36_RS10245 and CN36_RS04440

4. RNA transcription
   -> RNA transcription  (cytosol)
   Genes: CN36_RS08840 and unknown gene and CN36_RS08935 and CN36_RS06825 and CN36_RS10315 and CN36_RS12770 and CN36_RS12295 and CN36_RS08835 and CN36_RS12290 and unknown gene and CN36_RS05850 and CN36_RS04505 and CN36_RS08230

Boundary reactions, cytosol, leaves the system: 4-Hydroxy-benzyl alcohol; 5-deoxyribose; 5-Methylthio-D-ribose; Hydroquinone; Sodium; Ubiquinol-8; teichuronic acid (GlcA + GalNac, 45 repeating unit).

Boundary reactions, cytosol, both ways: 4,5-dihydroxy-2,3-pentanedione; Produced biomass; Peptidoglycan polymer (n-1 subunits).

Boundary reactions, extracellular space, both ways: meso-2,6-Diaminoheptanedioate; 4-Aminobenzoate; 4-Amino-5-hydroxymethyl-2-methylpyrimidine; 7-Aminoclonazepam; Tyr-194 of apo-glycogenin protein (primer for glycogen synthesis); Acetate; Acetaldehyde; N-acetyl-D-glucosamine; N-acetylneuraminate; Adenine; Adenosylcobalamin; L-alanine; L-alanyl-L-aspartate; L-alanyl-L-glutamine; L-alanyl-L-glutamate; L-alanylglycine; L-alanyl-L-histidine; L-alanyl-L-leucine; L-alanyl-L-threonine; 7-Amino Nitrozepam; L-arabinose; Arbutin; L-arginine; L-asparagine; L-aspartate; Biotin; calcium(2+); Cadmium; cellobiose; L-cysteinylglycine; Chloramphenicol; Chloride; Carbon dioxide; Co2+; Cu2+; L-cysteine; Clonazepam; Gemcitabine; 2,2-Difluorodeoxyuridine; Ethanol; formaldehyde; Fe2+; Fe3+; Folate; Formate; D-Fructose; D-Galactose; galactitol; D-Glucosamine; glycolaldehyde; D-glucose; D-glucuronate; L-glutamine; L-glutamate; Glycine; Glycyl-L-asparagine; Glycyl-L-aspartate; glycine betaine; Glycerol; Gly-Cys; Glycyl-L-glutamine; Glycyl-L-glutamate; glycogen, structure 2 (glycogenin-1,6-{7[1,4-Glc], 4[1,4-Glc]}); glycogen, structure 4 (glycogenin-1,6-{2[1,4-Glc], [1,4-Glc]}); glycogen, structure 5 (glycogenin-2[1,4-Glc]); Glycylleucine; Glycyl-L-methionine; Glycylphenylalanine; Glycylproline; Glycyl-L-tyrosine; proton; Water; hyaluronan; hyaluronan degradation product 1; hyaluronan biosynthesis, precursor 1; Hg2+; L-histidine; L-isoleucine; Chicory inulin; potassium; Kestose (2 fru, 1 glc inulin-type fructo-oligosaccharide); Kestopentaose (4 fru, 1 glc inulin-type fructo-oligosaccharide); Kestotetraose (3 fru, 1 glc inulin-type fructo-oligosaccharide); L-lactate; Lactulose; Lactose; L-leucine; L-lysine; Maltose; Maltohexaose; maltotriose; D-Mannose; mannotriose (beta-1,4); D-Methionine; L-methionine; L-methionyl-L-alanine; L-methionine-R-sulfoxide; L-Methionine Sulfoxide; magnesium; Mn2+; D-Mannitol; Menaquinone 7; Sodium; Nicotinate; Nicotinamide; Nitrosochloramphenicol; Ammonium; NMN; Nitrate; Nitrazepam, Benzalin, Neozepam; O2; Ornithine; Lead; L-phenylalanine; Protoheme; hydrogenphosphate; (R)-Pantothenate; L-proline; Putrescine; Pyridoxine; Raffinose; Riboflavin; Salicin; D-glucitol; sulfate; Spermidine; Stachyose; Succinate; Sucrose; Thiamin; L-threonine; trimethylamine; Trimethylamine N-oxide; Trehalose; L-tryptophan; L-tyrosine; uracil; Urea; L-valine; Xanthine; aldehydo-D-xylose; Zinc.